Transport in an organism or community that the file does not name
Subsystem of SRR9274759.asm1 (Gibbons-Lab/2021_microbiome_course_data), a genome-scale metabolic model of an organism or community that the file does not name. It holds 124 reactions and 88 genes.
The model file names no subsystems; reactions are grouped by the subsystem or pathway that their identifiers have in BiGG, VMH, KEGG or MetaCyc, so a group may be only a fragment of its pathway.

- 3 AMP [extracellular space] + H+ [extracellular space] → 3 AMP [cytosol] + H+ [cytosol]. 3  AMP transport inout via proton symport, no gene assigned. MetaNetX MNXR94856.
- 3 CMP [extracellular space] + H+ [extracellular space] → 3 CMP [cytosol] + H+ [cytosol]. 3  CMP transport in via proton symport, no gene assigned. MetaNetX MNXR94860.
- 3 methylbutanoic acid [cytosol] + H+ [cytosol] ⇌ 3 methylbutanoic acid [extracellular space] + H+ [extracellular space]. 3 methylbutanoic acid transport H symport, no gene assigned.
- 3 UMP [extracellular space] + H+ [extracellular space] → 3 UMP [cytosol] + H+ [cytosol]. 3  UMP transport in via proton symport, no gene assigned. MetaNetX MNXR94982.
- 4-Hydroxy-benzyl alcohol [extracellular space] ⇌ 4-Hydroxy-benzyl alcohol [cytosol]. MNXR68734, no gene assigned.
- 5-Dehydro-D-gluconate [extracellular space] ⇌ 5-Dehydro-D-gluconate [cytosol]. 5-Dehydro-D-gluconate transport (transport mechanism unknown - evidence from biolog data), no gene assigned.
- 5-Methylthio-D-ribose [extracellular space] + H+ [extracellular space] → 5-Methylthio-D-ribose [cytosol] + H+ [cytosol]. 5 Methylthio D ribose transport inout via proton symport, no gene assigned. MetaNetX MNXR95090.
- L-Alanine [extracellular space] + ATP [cytosol] + H2O [cytosol] → ADP [cytosol] + L-Alanine [cytosol] + H+ [cytosol] + Phosphate [cytosol]. L-alanine transport via ABC system, encoded by k141_126_66 or k141_134_28 or k141_134_30 or k141_140_7. MetaNetX MNXR95703.
- L-Arabinose [extracellular space] + H+ [extracellular space] → L-Arabinose [cytosol] + H+ [cytosol]. L-arabinose transport via proton symport, encoded by k141_110_47 or k141_122_8. MetaNetX MNXR95936.
- L-Asparagine [extracellular space] + H+ [extracellular space] → L-Asparagine [cytosol] + H+ [cytosol]. L asparagine reversible transport via proton symport, encoded by k141_8_24. MetaNetX MNXR96066.
- Arsenate [cytosol] → Arsenate [extracellular space]. Arsenate transporter, no gene assigned.
- L-Aspartate [extracellular space] + ATP [cytosol] + H2O [cytosol] → ADP [cytosol] + L-Aspartate [cytosol] + H+ [cytosol] + Phosphate [cytosol]. L-aspartate transport via ABC system (EC 3.6.3.21), encoded by k141_126_66 or k141_134_30 or k141_138_26 or k141_140_7. Rhea 29039, 29040; MetaNetX MNXR96103.
- L-Aspartate [extracellular space] + H+ [extracellular space] → L-Aspartate [cytosol] + H+ [cytosol]. L aspartate reversible transport via proton symport, encoded by k141_8_24. MetaNetX MNXR96106.
- ATP [cytosol] + Biotin [extracellular space] + H2O [cytosol] → ADP [cytosol] + Biotin [cytosol] + H+ [cytosol] + Phosphate [cytosol]. Biotin ABC transporter, encoded by k141_70_41 and k141_8_64.
- ATP [cytosol] + Calcium [cytosol] + H2O [cytosol] → ADP [cytosol] + Calcium [extracellular space] + H+ [cytosol] + Phosphate [cytosol]. Calcium efflux  via ABC system (EC 3.6.3.8), encoded by k141_143_54. Rhea 18105, 18106; MetaNetX MNXR96435.
- 2 Ferrocytochrome c C42H53FeN8O6S2 [cytosol] + Hydrogen peroxide [periplasm] → 2 Ferricytochrome c C42H52FeN8O6S2 [cytosol] + 2 H2O [periplasm]. Cytochrome c peroxidase, no gene assigned.
- ATP [cytosol] + Cadmium [cytosol] + H2O [cytosol] → ADP [cytosol] + Cadmium [extracellular space] + H+ [cytosol] + Phosphate [cytosol]. Cadmium transport out via ABC system (EC 3.6.3.3, 3.6.3.46), encoded by k141_151_54 or k141_154_20. Rhea 12132, 12133; MetaNetX MNXR96495.
- ATP [cytosol] + Choline sulfate [extracellular space] + H2O [cytosol] → ADP [cytosol] + Choline sulfate [cytosol] + H+ [cytosol] + Phosphate [cytosol]. Choline sulfate transport in via ABC system, encoded by k141_141_40. MetaNetX MNXR96706.
- Chromate [cytosol] + H+ [extracellular space] → Chromate [extracellular space] + H+ [cytosol]. Chromate transport out via proton antiport, encoded by k141_3_37. MetaNetX MNXR96913.
- ATP [cytosol] + L-Cysteine [extracellular space] + H2O [cytosol] → ADP [cytosol] + L-Cysteine [cytosol] + H+ [cytosol] + Phosphate [cytosol]. L-cysteine transport via ABC system (EC 3.6.3.21), encoded by k141_126_66 or k141_134_30 or k141_138_26 or k141_140_7. Rhea 29783, 29784; MetaNetX MNXR97025.
- Chloride [extracellular space] ⇌ Chloride [cytosol]. Major Facilitator(MFS) TCDB:2.A.1.14.6, encoded by k141_7_11. Rhea 29823, 29824; MetaNetX MNXR96797.
- D-Alanine [extracellular space] + H+ [extracellular space] → D-Alanine [cytosol] + H+ [cytosol]. D-alanine transport via proton symport, encoded by k141_126_9. Rhea 28903, 28904; MetaNetX MNXR97135.
- Dodecanoate (n-C12:0) [periplasm] + H+ [periplasm] → Dodecanoate (n-C12:0) [cytosol] + H+ [cytosol]. Dodecanoate transport via proton symport, no gene assigned. MetaNetX MNXR97210.
- 5'-deoxyribose [cytosol] → 5'-deoxyribose [extracellular space]. 5-Deoxy-D-ribose transport by diffusion, no gene assigned.
- H+ [extracellular space] + D-Serine [extracellular space] → H+ [cytosol] + D-Serine [cytosol]. D-serine transport via proton symport, encoded by k141_126_9. MetaNetX MNXR97798.
- 1-deoxy-D-xylulose [extracellular space] ⇌ 1-deoxy-D-xylulose [periplasm]. 1-deoxy-d-xyluose transport, no gene assigned. Rhea 28446, 28447; MetaNetX MNXR97833.
- ATP [cytosol] + Fe2+ [extracellular space] + H2O [cytosol] → ADP [cytosol] + Fe2+ [cytosol] + H+ [cytosol] + Phosphate [cytosol]. Iron (II) transport via ABC system, encoded by k141_115_86 or k141_183_1 or (k141_115_86 and k141_80_21). MetaNetX MNXR99504.
- ATP [cytosol] + Iron (Fe3+) [extracellular space] + H2O [cytosol] → ADP [cytosol] + Iron (Fe3+) [cytosol] + H+ [cytosol] + Phosphate [cytosol]. Iron (III) transport via ABC system (EC 3.6.3.30), encoded by k141_115_86 or k141_142_48 or k141_176_19 or k141_80_21 or k141_80_22 or (k141_115_86 and k141_126_43) or (k141_115_86 and k141_80_21) or (k141_80_21 and k141_80_22). Rhea 12332, 12333; MetaNetX MNXR99525.
- ATP [cytosol] + 2 Citrate [extracellular space] + Iron (Fe3+) [extracellular space] + H2O [cytosol] → ADP [cytosol] + 2 Citrate [cytosol] + Iron (Fe3+) [cytosol] + H+ [cytosol] + Phosphate [cytosol]. Iron  III  dicitrate transport via ABC system, encoded by k141_183_53 or k141_20_14 or k141_20_34 or k141_80_22 or (k141_115_85 and k141_162_7) or (k141_183_53 and k141_80_21) or (k141_80_21 and k141_80_22). MetaNetX MNXR99538.
- D-Fructose [periplasm] + H+ [periplasm] → D-Fructose [cytosol] + H+ [cytosol]. D-fructose transport in via proton symport (periplasm), encoded by k141_110_47. MetaNetX MNXR99664.
- D Galactarate [extracellular space] + H+ [extracellular space] → D Galactarate [cytosol] + H+ [cytosol]. Galactarate transport in via proton symport, encoded by k141_158_7. MetaNetX MNXR99962.
- ATP [cytosol] + Galactomannan(n=4 repeat units mannose, alpha-1,4 man) [extracellular space] + H2O [cytosol] → ADP [cytosol] + Galactomannan(n=4 repeat units mannose, alpha-1,4 man) [cytosol] + H+ [cytosol] + Phosphate [cytosol]. Galactomannan transport via ABC system, encoded by k141_134_30. MetaNetX MNXR99989.
- ATP [cytosol] + Galactomannan(n=6 repeat units mannose, alpha-1,4 man) [extracellular space] + H2O [cytosol] → ADP [cytosol] + Galactomannan(n=6 repeat units mannose, alpha-1,4 man) [cytosol] + H+ [cytosol] + Phosphate [cytosol]. Galactomannan transport via ABC system, encoded by k141_134_30. MetaNetX MNXR99994.
- Galactitol [extracellular space] + Phosphoenolpyruvate [cytosol] → Galactitol 1-phosphate [cytosol] + Pyruvate [cytosol]. Galactitol transport via PEP:Pyr PTS, encoded by k141_158_5. MetaNetX MNXR100018.
- D-Galacturonate [extracellular space] + H+ [extracellular space] → D-Galacturonate [cytosol] + H+ [cytosol]. D-galacturonate transport via proton symport, reversible, encoded by k141_158_7. MetaNetX MNXR100020.
- D-Galactose [extracellular space] + H+ [extracellular space] → D-Galactose [cytosol] + H+ [cytosol]. D galactose transport in via proton symport, encoded by k141_110_47 or k141_17_4. Rhea 29019, 29020; MetaNetX MNXR100026.
- ATP [cytosol] + Glucomannan (n=4 repeat units, glc beta-1,4 man) [extracellular space] + H2O [cytosol] → ADP [cytosol] + Glucomannan (n=4 repeat units, glc beta-1,4 man) [cytosol] + H+ [cytosol] + Phosphate [cytosol]. Glucomannan transport via ABC system, encoded by k141_134_30. MetaNetX MNXR100182.
- ATP [cytosol] + Glucomannan (n=6 repeat units, glc beta-1,4 man) [extracellular space] + H2O [cytosol] → ADP [cytosol] + Glucomannan (n=6 repeat units, glc beta-1,4 man) [cytosol] + H+ [cytosol] + Phosphate [cytosol]. Glucomannan transport via ABC system, encoded by k141_134_30. MetaNetX MNXR100187.
- D-Glucuronate [extracellular space] + H+ [extracellular space] → D-Glucuronate [cytosol] + H+ [cytosol]. D-glucuronate transport via proton symport, reversible, encoded by k141_158_7. Rhea 28955, 28956; MetaNetX MNXR100234.
- ATP [cytosol] + L-Glutamine [extracellular space] + H2O [cytosol] → ADP [cytosol] + L-Glutamine [cytosol] + H+ [cytosol] + Phosphate [cytosol]. L-glutamine transport via ABC system (EC 3.6.3.21), encoded by k141_114_43 or k141_126_66 or k141_134_30 or k141_138_26 or k141_140_7. Rhea 29895, 29896; MetaNetX MNXR100258.
- ATP [cytosol] + Beta-1,3/1,4-glucan (Barley, n=6, Glc beta1->3,4 Glc) [extracellular space] + H2O [cytosol] → ADP [cytosol] + Beta-1,3/1,4-glucan (Barley, n=6, Glc beta1->3,4 Glc) [cytosol] + H+ [cytosol] + Phosphate [cytosol]. Glucan transport via ATP transporter, no gene assigned. MetaNetX MNXR100279.
- ATP [cytosol] + Beta-1,3/1,4-glucan (Barley, n=4, Glc beta1->3,4 Glc) [extracellular space] + H2O [cytosol] → ADP [cytosol] + Beta-1,3/1,4-glucan (Barley, n=4, Glc beta1->3,4 Glc) [cytosol] + H+ [cytosol] + Phosphate [cytosol]. Glucan transport via ATP transporter, no gene assigned. MetaNetX MNXR100280.
- ATP [cytosol] + L-Glutamate [extracellular space] + H2O [cytosol] → ADP [cytosol] + L-Glutamate [cytosol] + H+ [cytosol] + Phosphate [cytosol]. L-glutamate transport via ABC system (EC 3.6.3.21), encoded by k141_118_32 or k141_126_66 or k141_134_30 or k141_138_26 or k141_140_7. Rhea 29035, 29036; MetaNetX MNXR100299.
- ATP [cytosol] + Glycine betaine [extracellular space] + H2O [cytosol] → ADP [cytosol] + Glycine betaine [cytosol] + H+ [cytosol] + Phosphate [cytosol]. Glycine betaine transport via ABC system, encoded by k141_141_40 or (k141_141_40 and k141_141_41) or (k141_141_40 and k141_141_41 and k141_141_42) or (k141_141_40 and k141_141_41 and k141_49_12). Rhea 32783, 32784; MetaNetX MNXR100314.
- ATP [cytosol] + Glycine [periplasm] + H2O [cytosol] → ADP [cytosol] + Glycine [cytosol] + H+ [cytosol] + Phosphate [cytosol]. Glycine transport via ABC system, encoded by k141_134_30. MetaNetX MNXR100367.
- ATP [cytosol] + Reduced glutathione [extracellular space] + H2O [cytosol] → ADP [cytosol] + Reduced glutathione [cytosol] + H+ [cytosol] + Phosphate [cytosol]. Glutathione transport, encoded by k141_138_26.
- Hydrogen sulfide [cytosol] ⇌ Hydrogen sulfide [extracellular space]. H2s transport (diffusion), spontaneous (no gene). MetaNetX MNXR100494.
- ATP [cytosol] + H2O [cytosol] + Protoheme [extracellular space] → ADP [cytosol] + H+ [cytosol] + Protoheme [cytosol] + Phosphate [cytosol]. Heme transport via ABC system (EC 3.6.3.41), encoded by k141_77_13 or k141_80_21. Rhea 19261, 19262; MetaNetX MNXR100597.
- ATP [cytosol] + H2O [cytosol] + Hexanesulfonate [extracellular space] → ADP [cytosol] + H+ [cytosol] + Hexanesulfonate [cytosol] + Phosphate [cytosol]. Hexanesulfonate transport via ABC system, encoded by k141_8_64. MetaNetX MNXR100620.
- ATP [cytosol] + H2O [cytosol] + L-Histidine [extracellular space] → ADP [cytosol] + H+ [cytosol] + L-Histidine [cytosol] + Phosphate [cytosol]. L-histidine transport via ABC system (EC 3.6.3.21), encoded by k141_126_66 or k141_134_30 or k141_140_7. Rhea 29891, 29892; MetaNetX MNXR100644.
- 4-Amino-5-hydroxymethyl-2-methylpyrimidine [extracellular space] + ATP [cytosol] + H2O [cytosol] → 4-Amino-5-hydroxymethyl-2-methylpyrimidine [cytosol] + ADP [cytosol] + H+ [cytosol] + Phosphate [cytosol]. Hydroxymethl pyrimidine phosphate ABC transport, encoded by k141_183_53 or k141_3_34.
- ATP [cytosol] + H2O [cytosol] + L-Isoleucine [extracellular space] → ADP [cytosol] + H+ [cytosol] + L-Isoleucine [cytosol] + Phosphate [cytosol]. L-isoleucine transport via ABC system, encoded by k141_126_66 or k141_134_28 or k141_134_30 or k141_140_7. Rhea 29819, 29820; MetaNetX MNXR100821.
- H+ [extracellular space] + Myo-Inositol [extracellular space] → H+ [cytosol] + Myo-Inositol [cytosol]. Inositol transport in via proton symport, encoded by k141_110_47. MetaNetX MNXR100841.
- ATP [cytosol] + H2O [cytosol] + L-Leucine [extracellular space] → ADP [cytosol] + H+ [cytosol] + L-Leucine [cytosol] + Phosphate [cytosol]. L-leucine transport via ABC system, encoded by k141_126_66 or k141_134_28 or k141_134_30 or k141_140_7. Rhea 29807, 29808; MetaNetX MNXR101054.
- H+ [extracellular space] + L-Leucine [extracellular space] → H+ [cytosol] + L-Leucine [cytosol]. L leucine reversible transport via proton symport, encoded by k141_38_50. MetaNetX MNXR101055.
- ATP [cytosol] + H2O [cytosol] + Laminaribiose [extracellular space] → ADP [cytosol] + H+ [cytosol] + Laminaribiose [cytosol] + Phosphate [cytosol]. Laminoribiose transport via ABC-transporter, no gene assigned. MetaNetX MNXR101099.
- ATP [cytosol] + H2O [cytosol] + Maltoheptaose [extracellular space] → ADP [cytosol] + H+ [cytosol] + Maltoheptaose [cytosol] + Phosphate [cytosol]. MALTHPabc, no gene assigned. MetaNetX MNXR101352.
- D-Malate [extracellular space] ⇌ D-Malate [cytosol]. D-Malate transport (transport mechanism unknown - evidence from biolog data), no gene assigned.
- H+ [extracellular space] + L-Malate [extracellular space] → H+ [cytosol] + L-Malate [cytosol]. L malate reversible transport via proton symport, encoded by k141_8_24. MetaNetX MNXR101372.
- ATP [cytosol] + H2O [cytosol] + Mannotetraose [extracellular space] → ADP [cytosol] + H+ [cytosol] + Mannotetraose [cytosol] + Phosphate [cytosol]. Mannotetraose transport via ABC transporter, no gene assigned. MetaNetX MNXR101399.
- ATP [cytosol] + H2O [cytosol] + L-Methionine [extracellular space] → ADP [cytosol] + H+ [cytosol] + L-Methionine [cytosol] + Phosphate [cytosol]. L-methionine transport via ABC system, encoded by k141_126_66 or k141_134_30 or k141_140_7 or k141_141_40 or k141_177_6 or k141_2_5. Rhea 29779, 29780; MetaNetX MNXR101489.
- 4 H+ [cytosol] + Sodium [cytosol] + NADH [cytosol] + Ubiquinone-8 [cytosol] → 3 H+ [periplasm] + Sodium [periplasm] + NAD+ [cytosol] + Ubiquinol-8 [cytosol]. NADH: quinone oxidoreductas, NQR-type, encoded by k141_141_3 and k141_141_5 and k141_141_6 and k141_141_7. MetaNetX MNXR101878.
- Potassium [periplasm] + Sodium [periplasm] → Potassium [cytosol] + Sodium [cytosol]. Potassium/sodium symport system (periplasm), encoded by k141_9_12.
- Potassium [extracellular space] ⇌ Potassium [cytosol]. Potassium transport via uniport (facilitated diffusion), encoded by k141_147_2. Rhea 29463, 29464; MetaNetX MNXR100950.
- Potassium [cytosol] + Sodium [extracellular space] → Potassium [extracellular space] + Sodium [cytosol]. NAKtr, encoded by k141_163_10. MetaNetX MNXR101907.
- ATP [cytosol] + H2O [cytosol] + Potassium [extracellular space] → ADP [cytosol] + H+ [cytosol] + Potassium [cytosol] + Phosphate [cytosol]. Potassium ABC transporter (EC 3.6.3.10, 3.6.3.12), encoded by k141_141_35 or k141_141_36 or k141_153_23 or (k141_141_35 and k141_141_36) or (k141_141_34 and k141_141_35 and k141_141_36). Rhea 16777, 16778; MetaNetX MNXR100657.
- 2 H+ [extracellular space] + Sodium [cytosol] → 2 H+ [cytosol] + Sodium [extracellular space]. Sodium proton antiporter (H:NA is 2), encoded by k141_138_37 or k141_1_13 or (k141_114_13 and k141_138_37) or (k141_1_12 and k141_1_13). Rhea 29251, 29252; MetaNetX MNXR101915.
- H+ [periplasm] + Ammonium [periplasm] → H+ [cytosol] + Ammonium [cytosol]. Ammonia ireversible transport (periplasm), encoded by k141_171_21. MetaNetX MNXR101953.
- Pimelate [extracellular space] → Pimelate [cytosol]. PIMEtr, no gene assigned. MetaNetX MNXR102846.
- ATP [cytosol] + H2O [cytosol] + Phosphate [extracellular space] → ADP [cytosol] + H+ [cytosol] + 2 Phosphate [cytosol]. Phosphate transport via ABC system (EC 3.6.3.27), encoded by k141_171_85 or k141_171_86 or k141_171_87 or k141_20_36 or (k141_171_85 and k141_171_87) or (k141_171_86 and k141_171_87) or (k141_171_84 and k141_171_85 and k141_171_87) or (k141_171_85 and k141_171_86 and k141_171_87) or (k141_171_84 and k141_171_85 and k141_171_86 and k141_171_87). Rhea 24440, 24441; MetaNetX MNXR102870.
- 3 Sodium [extracellular space] + Phosphate [extracellular space] → 3 Sodium [cytosol] + Phosphate [cytosol]. Phosphate transport in/out via three Na+ symporter, encoded by k141_83_17. MetaNetX MNXR102874.
- H2O [cytosol] + Sodium [cytosol] + Diphosphate [cytosol] → H+ [cytosol] + Sodium [extracellular space] + 2 Phosphate [cytosol]. Inorganic diphosphatase (sodium translocation), encoded by k141_132_58. MetaNetX MNXR103072.
- Propanoyl phosphate [extracellular space] ⇌ Propanoyl phosphate [cytosol]. Propanoyl phosphate transport (transport mechanism unknown - evidence from biolog data), no gene assigned.
- ATP [cytosol] + H2O [cytosol] + Diphosphate [extracellular space] → ADP [cytosol] + H+ [cytosol] + Phosphate [cytosol] + Diphosphate [cytosol]. Diphosphate transport in via ABC system, encoded by k141_171_84 and k141_171_85 and k141_171_87. MetaNetX MNXR103111.
- H+ [extracellular space] + Diphosphate [extracellular space] → H+ [cytosol] + Diphosphate [cytosol]. Diphosphate transporter,, encoded by k141_20_36.
- ATP [cytosol] + H2O [cytosol] + L-Proline [extracellular space] → ADP [cytosol] + H+ [cytosol] + Phosphate [cytosol] + L-Proline [cytosol]. L-proline transport via ABC system, encoded by k141_126_66 or k141_134_30 or k141_140_7 or k141_141_40 or k141_142_48 or (k141_141_40 and k141_141_41) or (k141_141_40 and k141_141_41 and k141_141_42). Rhea 29815, 29816; MetaNetX MNXR103210.
- ATP [cytosol] + H2O [cytosol] + Putrescine [extracellular space] → ADP [cytosol] + H+ [cytosol] + Phosphate [cytosol] + Putrescine [cytosol]. Putrescine transport via ABC system (EC 3.6.3.31), encoded by k141_176_19 or (k141_176_16 and k141_176_17 and k141_176_19) or (k141_176_17 and k141_176_18 and k141_176_19) or (k141_176_16 and k141_176_17 and k141_176_18 and k141_176_19). Rhea 29995, 29996; MetaNetX MNXR103338.
- Agmatine [periplasm] + Putrescine [cytosol] ⇌ Agmatine [cytosol] + Putrescine [periplasm]. Agmatine/putrescine antiporter (periplasm), no gene assigned. MetaNetX MNXR95553.
- H+ [extracellular space] + Riboflavin C17H20N4O6 [extracellular space] → H+ [cytosol] + Riboflavin C17H20N4O6 [cytosol]. Riboflavin transport in via proton symport, encoded by k141_70_41 and k141_8_64. MetaNetX MNXR104030.
- Salicylate [extracellular space] ⇌ Salicylate [cytosol]. SALCt, no gene assigned.
- ATP [cytosol] + H2O [cytosol] + Iron bound extracellular staphyloferrin A [extracellular space] → ADP [cytosol] + Fe2+ [cytosol] + H+ [cytosol] + Phosphate [cytosol] + Staphyloferrin A [cytosol]. Siderophore Mediated Iron Acquisition: Staphyloferrin B transport via ABC, encoded by k141_115_86 and k141_80_21.
- ATP [cytosol] + H2O [cytosol] + Staphyloferrin A [cytosol] → ADP [cytosol] + H+ [cytosol] + Phosphate [cytosol] + Staphyloferrin A [extracellular space]. Siderophore Mediated Iron Acquisition: Staphyloferrin A export, encoded by k141_115_86.
- H+ [extracellular space] + Sulfate [extracellular space] → H+ [cytosol] + Sulfate [cytosol]. Sulfate transport in via proton symport, encoded by k141_142_9. Rhea 28574, 28575; MetaNetX MNXR104466.
- ATP [cytosol] + H2O [cytosol] + Spermidine [extracellular space] → ADP [cytosol] + H+ [cytosol] + Phosphate [cytosol] + Spermidine [cytosol]. Spermidine transport via ABC system (EC 3.6.3.31), encoded by k141_176_17 or k141_176_19 or (k141_176_16 and k141_176_17 and k141_176_19) or (k141_176_17 and k141_176_18 and k141_176_19). Rhea 29999, 30000; MetaNetX MNXR104494.
- ATP [cytosol] + H2O [cytosol] + Sulfate [extracellular space] → ADP [cytosol] + H+ [cytosol] + Phosphate [cytosol] + Sulfate [cytosol]. Sulfate transport via ABC system (EC 3.6.3.25), encoded by k141_134_30 or k141_142_9. Rhea 10192, 10193; MetaNetX MNXR104655.
- Sulfur [extracellular space] ⇌ Sulfur [cytosol]. Sulfur diffusion, spontaneous (no gene). MetaNetX MNXR138845.
- D-tartrate [extracellular space] ⇌ D-tartrate [cytosol]. D-tartrate transport (transport mechanism unknown - evidence from biolog data), no gene assigned.
- ATP [cytosol] + H2O [cytosol] + Taurine [extracellular space] → ADP [cytosol] + H+ [cytosol] + Phosphate [cytosol] + Taurine [cytosol]. Taurine transport via ABC system (EC 3.6.3.36), encoded by k141_8_64. Rhea 14613, 14614; MetaNetX MNXR104732.
- ATP [cytosol] + H2O [cytosol] + Thiamin [extracellular space] → ADP [cytosol] + H+ [cytosol] + Phosphate [cytosol] + Thiamin [cytosol]. Thiamine transport via ABC system, encoded by k141_183_53 or k141_3_34. MetaNetX MNXR138862.
- H+ [extracellular space] + Urate [extracellular space] → H+ [cytosol] + Urate [cytosol]. Urate permease, encoded by k141_70_21. MetaNetX MNXR105146.
- H+ [extracellular space] + Uracil [extracellular space] → H+ [cytosol] + Uracil [cytosol]. Uracil transport in via proton symport, encoded by k141_70_21. Rhea 29239, 29240; MetaNetX MNXR105148.
- ATP [cytosol] + H2O [cytosol] + L-Valine [extracellular space] → ADP [cytosol] + H+ [cytosol] + Phosphate [cytosol] + L-Valine [cytosol]. L-valine transport via ABC system, encoded by k141_126_66 or k141_134_28 or k141_134_30 or k141_140_7. Rhea 29803, 29804; MetaNetX MNXR105187.
- H+ [extracellular space] + L-Valine [extracellular space] → H+ [cytosol] + L-Valine [cytosol]. L valine reversible transport via proton symport, encoded by k141_38_50. MetaNetX MNXR105188.
- H+ [extracellular space] + Xanthine [extracellular space] → H+ [cytosol] + Xanthine [cytosol]. Xanthine transport in via proton symport, encoded by k141_70_21. Rhea 29663, 29664; MetaNetX MNXR105227.
- ATP [cytosol] + H2O [cytosol] + Xylotriose [extracellular space] → ADP [cytosol] + H+ [cytosol] + Phosphate [cytosol] + Xylotriose [cytosol]. Xylotriose ABC transport, no gene assigned. MetaNetX MNXR105250.
- ATP [cytosol] + H2O [cytosol] + Xylan (4 backbone units, 1 glcur side chain) [extracellular space] → ADP [cytosol] + H+ [cytosol] + Phosphate [cytosol] + Xylan (4 backbone units, 1 glcur side chain) [cytosol]. Oligo-xylan ABC transport, no gene assigned. MetaNetX MNXR105251.
- ATP [cytosol] + H2O [cytosol] + Xylobiose [extracellular space] → ADP [cytosol] + H+ [cytosol] + Phosphate [cytosol] + Xylobiose [cytosol]. Xylobiose ABC transport, no gene assigned. MetaNetX MNXR105252.
- ATP [cytosol] + H2O [cytosol] + D-Xylose [extracellular space] → ADP [cytosol] + H+ [cytosol] + Phosphate [cytosol] + D-Xylose [cytosol]. D-xylose transport via ABC system, encoded by k141_86_28. Rhea 29899, 29900; MetaNetX MNXR105268.
- H+ [extracellular space] + D-Xylose [extracellular space] → H+ [cytosol] + D-Xylose [cytosol]. D-xylose transport in via proton symport, encoded by k141_110_47. Rhea 28959, 28960; MetaNetX MNXR105271.
- ATP [cytosol] + H2O [cytosol] + Zinc [extracellular space] → ADP [cytosol] + H+ [cytosol] + Phosphate [cytosol] + Zinc [cytosol]. Zinc transport via ABC system (EC 3.6.3.5), encoded by k141_142_48 or k141_154_20 or (k141_142_48 and k141_142_49) or (k141_142_48 and k141_38_20) or (k141_38_20 and k141_86_14). Rhea 29795, 29796; MetaNetX MNXR105281.
- Folate [extracellular space] → Folate [cytosol]. Facilitated diffusion, encoded by k141_70_41 and k141_8_64. MetaNetX MNXR105408.
- R Acetoin [extracellular space] + ATP [cytosol] + H2O [cytosol] → R Acetoin [cytosol] + ADP [cytosol] + H+ [cytosol] + Phosphate [cytosol]. Acetoin transport via ABC system, encoded by k141_132_113 or (k141_118_32 and k141_162_7). MetaNetX MNXR95424.
- R Acetoin [cytosol] + ATP [cytosol] + H2O [cytosol] → R Acetoin [extracellular space] + ADP [cytosol] + H+ [cytosol] + Phosphate [cytosol]. Acetoin efflux  via ABC system, encoded by k141_118_32 and k141_162_7. MetaNetX MNXR95425.
- ATP [cytosol] + Choline [extracellular space] + H2O [cytosol] → ADP [cytosol] + Choline [cytosol] + H+ [cytosol] + Phosphate [cytosol]. Choline transport via ABC system, encoded by k141_141_40 or (k141_141_40 and k141_141_41 and k141_49_12). Rhea 38715, 38716; MetaNetX MNXR96691.
- ATP [cytosol] + Choline [cytosol] + H2O [cytosol] → ADP [cytosol] + Choline [extracellular space] + H+ [cytosol] + Phosphate [cytosol]. T00114b, encoded by k141_141_40.
- Co2+ [cytosol] ⇌ Co2+ [extracellular space]. Cobalt (Co+2) transport via diffusion (extracellular to cytoplasm), encoded by k141_142_64 or k141_20_41 or k141_93_10. Rhea 28578, 28579; MetaNetX MNXR96821.
- ATP [cytosol] + Co2+ [extracellular space] + H2O [cytosol] → ADP [cytosol] + Co2+ [cytosol] + H+ [cytosol] + Phosphate [cytosol]. Cobalt transport via ABC system, encoded by k141_173_29 or k141_77_13 or k141_8_64 or (k141_70_41 and k141_77_13). Rhea 32779, 32780; MetaNetX MNXR96862.
- ATP [cytosol] + Copper [extracellular space] + H2O [cytosol] → ADP [cytosol] + Copper [cytosol] + H+ [cytosol] + Phosphate [cytosol]. Copper transport via ABC system (EC 3.6.3.4), encoded by k141_151_54. Rhea 10376, 10377; MetaNetX MNXR96952.
- ATP [cytosol] + Copper [cytosol] + H2O [cytosol] → ADP [cytosol] + Copper [extracellular space] + H+ [cytosol] + Phosphate [cytosol]. Copper export via ATPase (EC 3.6.3.4), encoded by k141_151_54. Rhea 10376, 10377; MetaNetX MNXR96950.
- L-Lactate [extracellular space] ⇌ L-Lactate [cytosol]. LACLt2, encoded by k141_20_31.
- 2 H+ [extracellular space] + L-Lactate [cytosol] + L-Malate [extracellular space] + Sodium [cytosol] → 2 H+ [cytosol] + L-Lactate [extracellular space] + L-Malate [cytosol] + Sodium [extracellular space]. Malate HNa lactate antiporter, encoded by k141_114_13. MetaNetX MNXR101369.
- ATP [cytosol] + H2O [cytosol] + D-Methionine [extracellular space] → ADP [cytosol] + H+ [cytosol] + D-Methionine [cytosol] + Phosphate [cytosol]. D-methionine transport via ABC system, encoded by k141_140_7 or k141_141_40 or k141_177_6 or k141_2_5 or (k141_138_26 and k141_141_41). Rhea 29767, 29768; MetaNetX MNXR101472.
- H+ [extracellular space] + D-Methionine [cytosol] → H+ [cytosol] + D-Methionine [extracellular space]. Methionine antiporter, encoded by k141_151_21.
- ATP [cytosol] + H2O [cytosol] + Magnesium [extracellular space] → ADP [cytosol] + H+ [cytosol] + Magnesium [cytosol] + Phosphate [cytosol]. Magnesium transport via ABC system (EC 3.6.3.2), encoded by k141_93_10. Rhea 10260, 10261; MetaNetX MNXR101505.
- Magnesium [cytosol] ⇌ Magnesium [extracellular space]. Magnesium transport in/out via permease (no H+), encoded by k141_141_18 or k141_142_64 or k141_20_41 or k141_24_5 or k141_93_10. Rhea 29827, 29828; MetaNetX MNXR101507.
- ATP [cytosol] + H2O [cytosol] + Manganese [extracellular space] → ADP [cytosol] + H+ [cytosol] + Manganese [cytosol] + Phosphate [cytosol]. Manganese transport via ABC system (EC 3.6.3.35), encoded by k141_142_48 or k141_151_32 or (k141_142_48 and k141_38_20). Rhea 17365, 17366; MetaNetX MNXR101680.
- 2 H+ [extracellular space] + Manganese [cytosol] → 2 H+ [cytosol] + Manganese [extracellular space]. Mn2t, encoded by k141_8_70.
- H+ [extracellular space] + Manganese [extracellular space] → H+ [cytosol] + Manganese [cytosol]. Manganese transport in via proton symport, encoded by k141_8_70. Rhea 29007, 29008; MetaNetX MNXR101681.
- ATP [cytosol] + H2O [cytosol] + Molybdate [extracellular space] → ADP [cytosol] + H+ [cytosol] + Molybdate [cytosol] + Phosphate [cytosol]. Molybdate transport via ABC system (EC 3.6.3.29), encoded by k141_115_53 or (k141_176_17 and k141_177_6). Rhea 22020, 22021; MetaNetX MNXR101689.
- ATP [cytosol] + H2O [cytosol] + Molybdate [cytosol] → ADP [cytosol] + H+ [cytosol] + Molybdate [extracellular space] + Phosphate [cytosol]. T06232b (EC 3.6.3.29), encoded by k141_176_17 and k141_177_6.
- ATP [cytosol] + H2O [cytosol] + Nickel [extracellular space] → ADP [cytosol] + H+ [cytosol] + Nickel [cytosol] + Phosphate [cytosol]. Nickel transport via ABC system (EC 3.6.3.24), encoded by k141_138_26 or k141_153_20. Rhea 15557, 15558; MetaNetX MNXR101959.
- Nickel [cytosol] ⇌ Nickel [extracellular space]. Nickel transport in/out via permease(noH+), encoded by k141_20_41. Rhea 29831, 29832; MetaNetX MNXR101958.
- ATP [cytosol] + H2O [cytosol] + D-Ribose [extracellular space] → ADP [cytosol] + H+ [cytosol] + Phosphate [cytosol] + D-Ribose [cytosol]. D-ribose transport via ABC system (EC 3.6.3.17), encoded by k141_173_29 or k141_86_28 or (k141_51_42 and k141_86_28). Rhea 29903, 29904; MetaNetX MNXR104034.
- ATP [cytosol] + H2O [cytosol] + D-Ribose [cytosol] → ADP [cytosol] + H+ [cytosol] + Phosphate [cytosol] + D-Ribose [extracellular space]. D ribose transport out via ABC system, encoded by k141_173_29. Rhea 29903, 29904; MetaNetX MNXR104035.